Pyruvate metabolism in Alteromonas macleodii
Subsystem of MIT1002_intersection_SEED_model (C-CoMP-STC/GEM-mit1002), a genome-scale metabolic model of Alteromonas macleodii. It holds 5 reactions and 6 genes.
The model file names no subsystems; reactions are grouped by the subsystem or pathway that their identifiers have in BiGG, VMH, KEGG or MetaCyc, so a group may be only a fragment of its pathway.

1. phosphate oxaloacetate carboxy lyase adding phosphatephosphoenolpyruvate forming (rxn00251_c0), EC 4.1.1.31
   Phosphate + Oxaloacetate + H+ ⇌ H2O + CO2 + Phosphoenolpyruvate  (cytosol_0)
   Genes: MIT1002_03491

2. S Lactoylglutathione hydrolase (rxn01274_c0), EC 3.1.2.6
   H2O + (R)-S-Lactoylglutathione → GSH + H+ + D-Lactate  (cytosol_0)
   Genes: MIT1002_02494

3. S Lactoylglutathione methylglyoxal lyase isomerizing (rxn01834_c0), EC 4.4.1.5
   (R)-S-Lactoylglutathione ⇌ GSH + 2-Oxopropanal  (cytosol_0)
   Genes: MIT1002_02929 or MIT1002_01245

4. Lactate NAD plus oxidoreductase (rxn00500_c0), EC 1.1.1.28
   NAD + D-Lactate ⇌ NADH + Pyruvate + H+  (cytosol_0)
   Genes: MIT1002_01974

5. ATP:pyruvate,water phosphotransferase (rxn00147_c0), EC 2.7.9.2
   H2O + ATP + Pyruvate → Phosphate + AMP + Phosphoenolpyruvate + 3 H+  (cytosol_0)
   Genes: MIT1002_01816

Genes: MIT1002_01816, MIT1002_03491, MIT1002_01974, MIT1002_02494, MIT1002_02929, MIT1002_01245